Lactobacillus reuteri strain 105k (Tjmoutinho/Lactobacillus): One carbon pool by folate
Organism: Limosilactobacillus reuteri
11 reactions and 9 genes.
The model file names no subsystems; reactions are grouped by the subsystem or pathway that their identifiers have in BiGG, VMH, KEGG or MetaCyc, so a group may be only a fragment of its pathway.

- NADP + 5-Methyltetrahydrofolate <-> NADPH + H+ + 5-10-Methylenetetrahydrofolate in the cytosol. 5-methyltetrahydrofolate:NADP+ oxidoreductase (EC 1.5.1.20), encoded by 1598_._338_._peg_._663.
- NADP + 5-10-Methylenetetrahydrofolate <-> NADPH + 5-10-Methenyltetrahydrofolate in the cytosol. 5,10-methylenetetrahydrofolate:NADP+ oxidoreductase (EC 1.5.1.5), encoded by (1598_._338_._peg_._1331 or 1598_._338_._peg_._661 or 1598_._338_._peg_._662) and (1598_._338_._peg_._1331 or 1598_._338_._peg_._661 or 1598_._338_._peg_._662).
- H2O + 5-10-Methenyltetrahydrofolate <-> H+ + 10-Formyltetrahydrofolate in the cytosol. 5,10-Methenyltetrahydrofolate 5-hydrolase(decyclizing) (EC 3.5.4.9), encoded by 1598_._338_._peg_._976 or ((1598_._338_._peg_._1331 or 1598_._338_._peg_._661 or 1598_._338_._peg_._662) and (1598_._338_._peg_._1331 or 1598_._338_._peg_._661 or 1598_._338_._peg_._662)).
- ATP + Formate + Tetrahydrofolate <-> ADP + Phosphate + 10-Formyltetrahydrofolate in the cytosol. Formate:tetrahydrofolate ligase (ADP-forming) (EC 6.3.4.3), encoded by 1598_._338_._peg_._976.
- 2 H+ + Tetrahydrofolate + N-Formyl-GAR <-> H2O + 5-10-Methenyltetrahydrofolate + GAR in the cytosol. rxn03005 (EC 2.1.2.2), encoded by 1598_._338_._peg_._994.
- H2O + 5-10-Methenyltetrahydrofolate <-> H+ + 5-Formyltetrahydrofolate in the cytosol. S-Aminomethyldihydrolipoylprotein:(6S)-tetrahydrofolate aminomethyltransferase (ammonia-forming) (EC 2.1.2.10), encoded by 1598_._338_._peg_._994.
- L-Glutamate + 5-Formyltetrahydrofolate <-> H+ + Tetrahydrofolate + N-Formyl-L-glutamate in the cytosol. 5-Formyltetrahydrofolate:L-glutamate N-formiminotransferase (EC 2.1.2.5), encoded by 1598_._338_._peg_._1319.
- NADP + Tetrahydrofolate <-> NADPH + H+ + Dihydrofolate in the cytosol. 5,6,7,8-Tetrahydrofolate:NADP+ oxidoreductase (EC 1.5.1.3), encoded by 1598_._338_._peg_._559.
- NADP + Dihydrofolate <-> NADPH + H+ + Folate in the cytosol. Dihydrofolate:NADP+ oxidoreductase (EC 1.5.1.3), encoded by 1598_._338_._peg_._559.
- ATP + 5-Formyltetrahydrofolate -> ADP + Phosphate + 5-10-Methenyltetrahydrofolate in the cytosol. 5-Formyltetrahydrofolate cyclo-ligase (ADP-forming) (EC 6.3.3.2), encoded by 1598_._338_._peg_._2088.
- NAD + 5-Methyltetrahydrofolate <-> NADH + H+ + 5-10-Methylenetetrahydrofolate in the cytosol. 5-methyltetrahydrofolate:NAD+ oxidoreductase (EC 1.5.1.20), encoded by 1598_._338_._peg_._663.

Genes: 1598_._338_._peg_._663, 1598_._338_._peg_._1331, 1598_._338_._peg_._661, 1598_._338_._peg_._662, 1598_._338_._peg_._1319, 1598_._338_._peg_._976, 1598_._338_._peg_._2088, 1598_._338_._peg_._994, 1598_._338_._peg_._559